One subsystem of Model Exported from COBRA Toolbox (emilpaulitz/PCM), a genome-scale metabolic model of Arabidopsis thaliana: 6 reactions and 6 genes.

1. L-Leucine:2-oxoglutarate aminotransferase, EC 2.6.1.42
   alpha-Ketoglutarate, 2-Oxoglutarate + L-Leucine <-> Glutamate + 4-Methyl-2-oxopentanoate  (chloroplast)
   Genes: HHK36_009709
   Rhea 18321, 18322; KEGG R01090; MetaNetX MNXR192685

2. acetyl-CoA:3-methyl-2-oxobutanoate C-acetyltransferase (thioester-hydrolysing, carboxymethyl-forming);, EC 2.3.3.13
   H2O, water + [FA0705] CoA 2:0 [Acetyl coenzyme A] + 3-Methyl-2-oxobutanoate -> CoA + H+, proton + alpha-Isopropylmalate  (chloroplast)
   Genes: HHK36_013209
   Rhea 21524, 21525; KEGG R01213; MetaNetX MNXR188277

3. 2-Isopropylmalate hydro-lyase, EC 4.2.1.33
   2 H+, proton + alpha-Isopropylmalate <-> H2O, water + 2-Isopropylmaleate  (chloroplast)
   Genes: AT2G43090 and IIL1
   Rhea 16293, 16294; KEGG R03968; MetaNetX MNXR195472

4. 3-Isopropylmalate hydro-lyase, EC 4.2.1.33
   2 H+, proton + (2R,3S)-3-Isopropylmalate <-> H2O, water + 2-Isopropylmaleate  (chloroplast)
   Genes: AT2G43090 and IIL1
   Rhea 10676, 10677; KEGG R04001; MetaNetX MNXR195474

5. (2R,3S)-3-isopropylmalate:NAD+ oxidoreductase, EC 1.1.1.85
   NAD+ + H+, proton + (2R,3S)-3-Isopropylmalate -> NADH + (2S)-2-Isopropyl-3-oxosuccinate  (chloroplast)
   Genes: HHK36_006317 or HHK36_021343
   Rhea 10892, 10893; KEGG R04426; MetaNetX MNXR100878

6. 2-Oxo-4-methyl-3-carboxypentanoate decarboxylation, EC 1.1.1.85
   (2S)-2-Isopropyl-3-oxosuccinate -> CO2, carbon dioxide + H+, proton + 4-Methyl-2-oxopentanoate  (chloroplast)
   Genes: HHK36_006317 or HHK36_021343
   Rhea 25078, 25079; KEGG R01652; MetaNetX MNXR102180

Genes: HHK36_009709, HHK36_013209, HHK36_006317, HHK36_021343, AT2G43090, IIL1

Subsystem: MetaCyc:L-leucine biosynthesis